1235790.0 (lanl/friendlyNets): Valine, leucine and isoleucine biosynthesis
Organism: Eubacterium sp. 14-2
10 reactions and 10 genes.
The model file names no subsystems; reactions are grouped by the subsystem or pathway that their identifiers have in BiGG, VMH, KEGG or MetaCyc, so a group may be only a fragment of its pathway.

reaction | equation | compartment | EC | gene rule | PMID
rxn00902_c0: acetyl-CoA:3-methyl-2-oxobutanoate C-acetyltransferase (thioester-hydrolysing, carboxymethyl-forming) | H2O + Acetyl-CoA + 3-Methyl-2-oxobutanoate → 2-Isopropylmalate + CoA + H+ | cytosol | 2.3.3.13, 4.1.3.12 | EOT24671.1 | -
rxn02789_c0: 2-Isopropylmalate hydro-lyase | 2-Isopropylmalate ⇌ H2O + 2-Isopropylmaleate | cytosol | 4.2.1.33 | EOT27848.1 or (EOT27848.1 and EOT27849.1) or EOT27849.1 | -
rxn02811_c0: 3-Isopropylmalate hydro-lyase | 3-Isopropylmalate ⇌ 2-Isopropylmaleate + H2O | cytosol | 4.2.1.33 | EOT27848.1 or (EOT27848.1 and EOT27849.1) or EOT27849.1 | -
rxn03435_c0: (R)-2,3-Dihydroxy-3-methylpentanoate:NADP+ oxidoreductase (isomerizing) | 2,3-Dihydroxy-3-methylvalerate + NADP ⇌ (R)-3-Hydroxy-3-methyl-2-oxopentanoate + NADPH + H+ | cytosol | 1.1.1.86 | EOT25989.1 | -
rxn03062_c0: 3-Isopropylmalate:NAD+ oxidoreductase | NAD + 3-Isopropylmalate ⇌ 2-isopropyl-3-oxosuccinate + NADH + H+ | cytosol | 1.1.1.85 | EOT27547.1 | -
rxn01208_c0: 2-Oxo-4-methyl-3-carboxypentanoate decarboxylation | H+ + 2-isopropyl-3-oxosuccinate → CO2 + 4MOP | cytosol | - | - | -
rxn03437_c0: (R)-2,3-Dihydroxy-3-methylpentanoate hydro-lyase | 2,3-Dihydroxy-3-methylvalerate → H2O + 3MOP | cytosol | 4.2.1.9 | EOT25522.1 | -
rxn00735_c0: (2R,3S)-3-methylmalate:NAD+ oxidoreductase | NADH + CO2 + 2-Oxobutyrate ⇌ D-erythro-3-Methylmalate + NAD | cytosol | 1.1.1.85 | EOT27547.1 | -
rxn03068_c0: (R)-2,3-Dihydroxy-3-methylbutanoate:NADP+ oxidoreductase (isomerizing) | NADP + 2,3-Dihydroxy-isovalerate ⇌ 2-Oxo-3-hydroxyisovalerate + NADPH + H+ | cytosol | 1.1.1.86 | EOT25989.1 | -
rxn08043_c0: pyruvate:2-oxobutanoate acetaldehydetransferase (decarboxylating) | Pyruvate + H+ + 2-Oxobutyrate → 2-Aceto-2-hydroxybutanoate + CO2 | cytosol | 2.2.1.6 | EOT26645.1 or EOT25990.1 or EOT26644.1 or EOT27548.1 | -

Genes: EOT24671.1, EOT25989.1, EOT27848.1, EOT27849.1, EOT27547.1, EOT25522.1, EOT26645.1, EOT25990.1, EOT26644.1, EOT27548.1